33033.16 (emmamglass/ProbioticsAndWomensHealth): Transport
Organism: Parvimonas micra
43 reactions.
The model file names no subsystems; reactions are grouped by the subsystem or pathway that their identifiers have in BiGG, VMH, KEGG or MetaCyc, so a group may be only a fragment of its pathway.

1. deoxyadenosine transport via diffusion (extracellular to periplasm)
   Deoxyadenosine [extracellular] <=> Deoxyadenosine [cytosol]

2. Trans-Rxnavi-26433.Ce.Brachyexp.2-Deoxyribose_2-Deoxyribose
   Thyminose [extracellular] <=> Thyminose [cytosol]

3. deoxycytidine transport via diffusion (extracellular to periplasm)
   Deoxycytidine [extracellular] <=> Deoxycytidine [cytosol]

4. Glucose-1-phosphate transport via phosphate antiport
   Glucose-1-phosphate [extracellular] + 2 Phosphate [extracellular] <=> 2 Phosphate [cytosol] + Glucose-1-phosphate [cytosol]

5. D-Glucose 1-phosphate transport via proton symport
   H+ [extracellular] + Glucose-1-phosphate [extracellular] <=> H+ [cytosol] + Glucose-1-phosphate [cytosol]

6. TRANS-RXN-227.cm
   Citrulline [extracellular] <=> Citrulline [cytosol]

7. Abc-Type Manganese Permease Complex, EC 3.6.3.35, 3.A.1.15.-, 7.2.2.c
   Mn2+ [extracellular] + H2O [extracellular] + ATP [cytosol] <=> Mn2+ [cytosol] + ADP [cytosol] + Phosphate [cytosol] + H+ [cytosol]

8. Cotransport of L-histidine and H+
   2 H+ [extracellular] + 2 L-Histidine [extracellular] <=> 2 L-Histidine [cytosol] + 2 H+ [cytosol]

9. Chloride/Proton Antiport
   2 Cl- [extracellular] + H+ [extracellular] <=> H+ [cytosol] + 2 Cl- [cytosol]

10. Nonpolar-Amino-Acid-Transporting Atpase, EC 3.6.3.22
   L-Proline [extracellular] + H2O [extracellular] + ATP [cytosol] => ADP [cytosol] + Phosphate [cytosol] + H+ [cytosol] + L-Proline [cytosol]

11. Na+/Proline-L Symporter
   Na+ [extracellular] + L-Proline [extracellular] <=> Na+ [cytosol] + L-Proline [cytosol]

12. Light_rxn_1
   2 NADPH [cytosol] + O2 [cytosol] + 14 H+ [cytosol] => 2 H2O [extracellular] + 2 NADP [cytosol] + 12 H+ [extracellular]

13. cobalt (Co+2) transport via diffusion (extracellular to periplasm)
   Co2+ [extracellular] <=> Co2+ [cytosol]

14. magnesium transport in/out via permease (no H+), EC 1.A.35.-.-
   Mg [extracellular] <=> Mg [cytosol]

15. Pyridoxine active transporter
   H2O [cytosol] + ATP [cytosol] + Pyridoxol [extracellular] => ADP [cytosol] + Phosphate [cytosol] + H+ [cytosol] + Pyridoxol [cytosol]

16. Nicotinamide Transport
   Nicotinamide [extracellular] <=> Nicotinamide [cytosol]

17. L-Valine Transport In Via Sodium Symport
   L-Valine [extracellular] + Na+ [extracellular] <=> L-Valine [cytosol] + Na+ [cytosol]

18. Folate Transport (Plasma Membrane)
   Folate [extracellular] <=> Folate [cytosol]

19. L-tyrosine transport via diffusion (extracellular to periplasm)
   L-Tyrosine [extracellular] <=> L-Tyrosine [cytosol]

20. Pantothenate transport via diffusion (extracellular to periplasm)
   PAN [extracellular] <=> PAN [cytosol]

21. sulfate transport via sodium symport
   Sulfate [extracellular] + 2 Na+ [extracellular] <=> Sulfate [cytosol] + 2 Na+ [cytosol]

22. sulfate transport in via proton symport, EC 2.A.53.-.-
   Sulfate [extracellular] + H+ [extracellular] <=> Sulfate [cytosol] + H+ [cytosol]

23. Cotransport of L-methionine and H+
   2 L-Methionine [extracellular] + 2 H+ [extracellular] <=> 2 L-Methionine [cytosol] + 2 H+ [cytosol]

24. Cotransport of L-cysteine and H+
   2 H+ [extracellular] + 2 L-Cysteine [extracellular] <=> 2 H+ [cytosol] + 2 L-Cysteine [cytosol]

25. Cotransport of L-leucine and H+
   2 L-Leucine [extracellular] + 2 H+ [extracellular] <=> 2 H+ [cytosol] + 2 L-Leucine [cytosol]

26. calcium efflux  via ABC system, EC 3.6.3.-, 3.6.3.8, 7.2.2.h
   Ca2+ [extracellular] + H2O [extracellular] + ATP [cytosol] <=> Ca2+ [cytosol] + ADP [cytosol] + Phosphate [cytosol] + H+ [cytosol]

27. TRANS-RXN0-240.cp
   BIOT [extracellular] <=> BIOT [cytosol]

28. Methanesulfonic acid transport via proton symport
   H+ [extracellular] + methanesulfonate [extracellular] <=> methanesulfonate [cytosol] + H+ [cytosol]

29. Thiamine transport via diffusion (extracellular to periplasm)
   Thiamin [extracellular] <=> Thiamin [cytosol]

30. Nonpolar-Amino-Acid-Transporting Atpase, EC 3.6.3.22
   H2O [extracellular] + ATP [cytosol] + L-Tryptophan [extracellular] => ADP [cytosol] + Phosphate [cytosol] + L-Tryptophan [cytosol] + H+ [cytosol]

31. Cotransport of L-phenylalanine and H+
   2 L-Phenylalanine [extracellular] + 2 H+ [extracellular] <=> 2 L-Phenylalanine [cytosol] + 2 H+ [cytosol]

32. Riboflavin permease
   Riboflavin [extracellular] <=> Riboflavin [cytosol]

33. Cotransport of L-alanine and H+
   2 L-Alanine [extracellular] + 2 H+ [extracellular] <=> 2 L-Alanine [cytosol] + 2 H+ [cytosol]

34. inosine transport via diffusion (extracellular to periplasm)
   Inosine [extracellular] <=> Inosine [cytosol]

35. L-Lysine Transport Out Via Proton Antiport Reversible
   L-Lysine [extracellular] + H+ [extracellular] <=> L-Lysine [cytosol] + H+ [cytosol]

36. Trans-Rxnbwi-115637.Ce.Maizeexp.Thr_Thr
   H+ [extracellular] + L-Threonine [extracellular] <=> H+ [cytosol] + L-Threonine [cytosol]

37. Trans-Rxnbwi-115637.Ce.Maizeexp.Ile_Ile
   H+ [extracellular] + L-Isoleucine [extracellular] <=> H+ [cytosol] + L-Isoleucine [cytosol]

38. D-Glucose Transport Via Pep:Pyr Pts
   D-Glucose [extracellular] + Phosphoenolpyruvate [cytosol] => Pyruvate [cytosol] + D-glucose-6-phosphate [cytosol]

39. Trans-Rxnbwi-115637.Ce.Maizeexp.Asn_Asn
   H+ [extracellular] + L-Asparagine [extracellular] <=> H+ [cytosol] + L-Asparagine [cytosol]

40. Cotransport of L-glycine and H+
   2 Glycine [extracellular] + 2 H+ [extracellular] <=> 2 Glycine [cytosol] + 2 H+ [cytosol]

41. aspartate-glutamate peroxisomal shuttle
   L-Glutamate [extracellular] + L-Aspartate [extracellular] <=> L-Glutamate [cytosol] + L-Aspartate [cytosol]

42. sodium independent glutamine/arginine exchange
   L-Arginine [extracellular] + L-Glutamine [extracellular] <=> L-Arginine [cytosol] + L-Glutamine [cytosol]

43. Cotransport of L-serine and H+
   2 L-Serine [extracellular] + 2 H+ [extracellular] <=> 2 L-Serine [cytosol] + 2 H+ [cytosol]